BiGGr 562_58213: Valine, leucine, and isoleucine metabolism
Organism: Escherichia coli (genome 562.58213)
16 reactions and 15 genes.
The model file names no subsystems; reactions are grouped by the subsystem or pathway that their identifiers have in BiGG, VMH, KEGG or MetaCyc, so a group may be only a fragment of its pathway.

1. 3-isopropylmalate dehydrogenase, EC 1.1.1.85
   (2R,3S)-3-isopropylmalate(2-) + NAD(1-) -> (2S)-2-isopropyl-3-oxosuccinate(2-) + hydron + NADH(2-)  (cytosol)
   Genes: KAMOBLFA_03611

2. 2-Oxo-4-methyl-3-carboxypentanoate decarboxylation, EC 1.1.1.85
   (2S)-2-isopropyl-3-oxosuccinate(2-) + hydron -> 4-methyl-2-oxopentanoate + CO2  (cytosol)
   Genes: none (spontaneous)

3. leucine transaminase (irreversible), EC 2.6.1.42, 2.6.1.6, 2.6.1.67
   4-methyl-2-oxopentanoate + L-glutamate(1-) -> 2-oxoglutarate(2-) + L-leucine zwitterion  (cytosol)
   Genes: KAMOBLFA_04429 or KAMOBLFA_04111

4. isoleucine transaminase, EC 2.6.1.42
   2-oxoglutarate(2-) + L-isoleucine zwitterion <-> (S)-3-methyl-2-oxovalerate + L-glutamate(1-)  (cytosol)
   Genes: KAMOBLFA_04429

5. valine transaminase, EC 2.6.1.42, 2.6.1.6
   2-oxoglutarate(2-) + L-valine zwitterion <-> 3-methyl-2-oxobutanoate + L-glutamate(1-)  (cytosol)
   Genes: KAMOBLFA_04429

6. 2-isopropylmalate synthase, EC 2.3.3.13
   3-methyl-2-oxobutanoate + acetyl-CoA(4-) + H2O -> (2S)-2-isopropylmalate(2-) + coenzyme A(4-) + hydron  (cytosol)
   Genes: KAMOBLFA_03610

7. 2-isopropylmalate hydratase, EC 4.2.1.33
   2-isopropylmaleate(2-) + H2O <-> (2S)-2-isopropylmalate(2-)  (cytosol)
   Genes: KAMOBLFA_03613 and KAMOBLFA_03612

8. 2-aceto-2-hydroxybutanoate synthase, EC 2.2.1.6
   2-oxobutanoate + hydron + pyruvate -> (S)-2-acetyl-2-hydroxybutanoate + CO2  (cytosol)
   Genes: (KAMOBLFA_00028 and KAMOBLFA_00027) or (KAMOBLFA_03608 and KAMOBLFA_03607)

9. ketol-acid reductoisomerase (2-Acetolactate), EC 1.1.1.86
   (S)-2-acetyl-2-hydroxybutanoate + hydron + NADPH(4-) <-> (2R,3R)-2,3-dihydroxy-3-methylpentanoate + NADP(3-)  (cytosol)
   Genes: KAMOBLFA_04425

10. Dihydroxy-acid dehydratase (2,3-dihydroxy-3-methylpentanoate), EC 4.2.1.9
   (2R,3R)-2,3-dihydroxy-3-methylpentanoate -> (S)-3-methyl-2-oxovalerate + H2O  (cytosol)
   Genes: KAMOBLFA_04428

11. ketol-acid reductoisomerase (2,3-dihydroxy-3-methylbutanoate), EC 1.1.1.383, 1.1.1.86
   (R)-2,3-dihydroxy-3-methylbutanoate + NADP(3-) <-> (2S)-2-hydroxy-2-methyl-3-oxobutanoate + hydron + NADPH(4-)  (cytosol)
   Genes: KAMOBLFA_04425

12. acetolactate synthase, EC 2.2.1.6
   hydron + 2 pyruvate -> (2S)-2-hydroxy-2-methyl-3-oxobutanoate + CO2  (cytosol)
   Genes: (KAMOBLFA_03608 and KAMOBLFA_03607) or (KAMOBLFA_00028 and KAMOBLFA_00027)

13. Valine-pyruvate aminotransferase, EC 2.6.1.66
   3-methyl-2-oxobutanoate + L-alanine <-> pyruvate + L-valine zwitterion  (cytosol)
   Genes: KAMOBLFA_00131

14. dihydroxy-acid dehydratase (2,3-dihydroxy-3-methylbutanoate), EC 4.2.1.9
   (R)-2,3-dihydroxy-3-methylbutanoate -> 3-methyl-2-oxobutanoate + H2O  (cytosol)
   Genes: KAMOBLFA_04428

15. 3-isopropylmalate dehydratase, EC 4.2.1.33
   (2R,3S)-3-isopropylmalate(2-) <-> 2-isopropylmaleate(2-) + H2O  (cytosol)
   Genes: KAMOBLFA_03613 and KAMOBLFA_03612

16. L-threonine deaminase, EC 4.3.1.19
   L-threonine zwitterion -> 2-oxobutanoate + ammonium  (cytosol)
   Genes: KAMOBLFA_04427 or KAMOBLFA_00592

Genes: KAMOBLFA_04429, KAMOBLFA_03613, KAMOBLFA_03612, KAMOBLFA_00028, KAMOBLFA_00027, KAMOBLFA_03608, KAMOBLFA_03607, KAMOBLFA_04428, KAMOBLFA_04111, KAMOBLFA_03611, KAMOBLFA_04425, KAMOBLFA_03610, KAMOBLFA_04427, KAMOBLFA_00592, KAMOBLFA_00131